AGORA2 Escherichia coli KTE189: Vitamin B12 metabolism
Organism: Escherichia coli KTE189
20 reactions and 13 genes.

1. adenosylcobinamide-phosphate synthase (ADCPS1), EC 6.3.1.10
   adenosyl-cobyric acid + 1-Aminopropan-2-ol + ATP => Adenosyl cobinamide + ADP + H+ + phosphate  (cytosol)
   Genes: 1181735.3.1444.peg
   MetaNetX MNXR81553

2. Adenosyl cobinamide kinase (ADOCBIK), EC 2.7.1.156
   Adenosyl cobinamide + ATP => Adenosyl cobinamide phosphate + ADP + H+  (cytosol)
   Genes: A13O_RS09155 or (A13O_RS22485 or WP_000951868.1)
   MetaNetX MNXR81559

3. Adenosyl cobinamide phosphate guanyltransferase (ACBIPGT), EC 2.7.1.156
   Adenosyl cobinamide phosphate + GTP + H+ => Adenosine-GDP-cobinamide + Diphosphate  (cytosol)
   Genes: 1181735.3.2358_35.peg
   MetaNetX MNXR356

4. Adenosylcobalamin 5-phosphate synthase (ADOCBLS), EC 3.1.3.73
   Adenosine-GDP-cobinamide + N1-(alpha-D-ribosyl)-5,6-dimethylbenzimidazole => Adenosylcobalamin + GMP + H+  (cytosol)
   Genes: 1181735.3.2357_37.peg
   MetaNetX MNXR81563

5. cob(I)alamin adenosyltransferase (CBLAT), EC 2.5.1.17
   ATP + Cob(I)alamin + H+ <=> Adenosylcobalamin + triphosphate(5-)  (cytosol)
   MetaNetX MNXR81874

6. Cobinamide adenyltransferase (CBIAT), EC 2.5.1.17
   ATP + Cobinamide + H+ <=> Adenosyl cobinamide + triphosphate(5-)  (cytosol)
   Genes: A13O_RS12400
   MetaNetX MNXR81868

7. Adenosyl cobinamide kinase (GTP) (ADOCBIK2), EC 2.7.1.156
   Adenosyl cobinamide + GTP => Adenosyl cobinamide phosphate + GDP + H+  (cytosol)
   Genes: A13O_RS09155 or (WP_000951868.1 or A13O_RS22485)
   MetaNetX MNXR85460

8. adenosylcobinamide-phosphate synthase (ADCPS2), EC 6.3.1.10
   adenosyl-cobyric acid + D-1-Aminopropan-2-ol O-phosphate + ATP => Adenosyl cobinamide phosphate + ADP + H+ + phosphate  (cytosol)
   Genes: 1181735.3.1444.peg
   MetaNetX MNXR469

9. precorrin-4 C11-methyltransferase (CPC4MT), EC 2.1.1.133
   S-Adenosyl-L-methionine + cobalt-precorrin 4 => S-Adenosyl-L-homocysteine + cobalt-precorrin 5 + H+  (cytosol)
   MetaNetX MNXR68568

10. S adenosyl L methionine precorrin 1 C methyltransferase (P1CM)
   S-Adenosyl-L-methionine + Precorrin 1 <=> S-Adenosyl-L-homocysteine + dihydrosirohydrochlorin  (cytosol)
   Genes: A13O_RS02190
   MetaNetX MNXR6043

11. S adenosyl L methionine uroporphyrinogen III C methyltransferase (UPP3MT3)
   S-Adenosyl-L-methionine + Uroporphyrinogen III <=> S-Adenosyl-L-homocysteine + H+ + Precorrin 1  (cytosol)
   Genes: A13O_RS02190
   MetaNetX MNXR5475

12. sirohydrochlorin dehydrogenase (NAD) (SHCHD2), EC 1.3.1.76, 2.1.1.107
   dihydrosirohydrochlorin + NAD+ => H+ + NADH + sirohydrochlorin  (cytosol)
   Genes: 1181735.3.3841_1_2.peg or 1181735.3.3841_1_2.peg
   MetaNetX MNXR69898

13. sirohydrochlorin ferrochelatase (SHCHF), EC 2.1.1.107, 1.3.1.76, 4.99.1.4
   Fe2+ + sirohydrochlorin => 3 H+ + Siroheme  (cytosol)
   Genes: A13O_RS02190
   MetaNetX MNXR69900

14. precorrin-5 C1-methyltransferase (CPC5MT), EC 2.1.1.-
   S-Adenosyl-L-methionine + cobalt-precorrin 5 + H2O => Acetaldehyde + S-Adenosyl-L-homocysteine + cobalt-precorrin 6 + H+  (cytosol)
   MetaNetX MNXR68569

15. Oxygen Independent coproporphyrinogen-III oxidase (CPPPGO2), EC 1.3.99.22
   2 S-Adenosyl-L-methionine + Coproporphyrinogen III => 2 CO2 + 2 5-Deoxyadenosine + 2 L-methionine + Protoporphyrinogen IX  (cytosol)
   Genes: A13O_RS21180
   MetaNetX MNXR1273

16. protoporphyrinogen oxidase (anaerobic) (PPPGO3), EC 1.3.3.4
   3 Fumarate + Protoporphyrinogen IX => Protoporphyrin + 3 Succinate  (cytosol)
   Genes: A13O_RS21255
   MetaNetX MNXR69778

17. cob(II)yrinic acid a,c-diamide reductase (CYRDAR), EC 1.16.8.1
   2 Cob(II)yrinate a,c diamide + NADH => 2 Cob(I)yrinate a,c diamide + H+ + NAD+  (cytosol)
   MetaNetX MNXR71302

18. cob(I)yrinic acid a,c-diamide adenosyltransferase (CYRDAAT), EC 2.5.1.17
   ATP + Cob(I)yrinate a,c diamide + H+ => Adenosyl cobyrinate diamide + triphosphate(5-)  (cytosol)
   Genes: 1181735.3.1662_31.peg
   MetaNetX MNXR82082

19. L threonine kinase (LTHRK), EC 2.7.1.177
   ATP + L-threonine => ADP + H+ + L-Threonine O-3-phosphate  (cytosol)
   MetaNetX MNXR27465

20. alpha-ribazole 5-phosphate phosphatase (RZ5PP), EC 3.1.3.-
   N1-(5-Phospho-alpha-D-ribosyl)-5,6-dimethylbenzimidazole + H2O => phosphate + N1-(alpha-D-ribosyl)-5,6-dimethylbenzimidazole  (cytosol)
   Genes: A13O_RS16305
   MetaNetX MNXR4671